One subsystem of AGORA2 Staphylococcus epidermidis VCU118, a genome-scale metabolic model of Staphylococcus epidermidis VCU118, version 2.01: 32 reactions and 30 genes.

reaction | equation | compartment | EC | gene rule | PMID
alcophosphamide:NAD+ oxidoreductase | Aldophosphamide + proton + Nicotinamide adenine dinucleotide - reduced <-> Alcophosphamide + Nicotinamide adenine dinucleotide | cytosol | - | WP_002486642.1 or WP_002458223.1 or SEVCU118_RS08725 or SEVCU118_RS00050 | -
benzene-1,4-dicarboxylate, NADH:oxygen oxidoreductase | 1,4-Benzenedicarboxylic acid + proton + Nicotinamide adenine dinucleotide - reduced + O2 -> (3S,4R)-3,4-Dihydroxycyclohexa-1,5-diene-1,4-dicarboxylate + Nicotinamide adenine dinucleotide | cytosol | - | WP_002487637.1 | -
2-carboxybenzaldehyde dehydrogenase | Water + Nicotinamide adenine dinucleotide + o-Formylbenzoic acid <-> 2 proton + Nicotinamide adenine dinucleotide - reduced + Phthalate | cytosol | - | SEVCU118_RS06355 or WP_002487000.1 | -
Acetyl-CoA:chloramphenicol O3-acetyltransferase | Acetyl-CoA + Chloramphenicol <-> Chloramphenicol 3-acetate + Coenzyme A | cytosol | - | SEVCU118_RS03090 or WP_002447635.1 | -
cis-3-Chloro-2-propene-1-ol:NAD+ oxidoreductase | cis-3-Chloro-2-propene-1-ol + Nicotinamide adenine dinucleotide <-> cis-3-Chloroallyl aldehyde + proton + Nicotinamide adenine dinucleotide - reduced | cytosol | - | WP_002486642.1 or SEVCU118_RS08725 or SEVCU118_RS00050 or WP_002458223.1 | -
Cyromazine hydrolase | Cyclopropylmelamine + Water + proton <-> N-Cyclopropylammeline + Ammonium | cytosol | - | SEVCU118_RS01795 | -
N-Cyclopropylammeline Hydrolase | N-Cyclopropylammeline + Water + proton <-> N-Cyclopropylammelide + Ammonium | cytosol | - | SEVCU118_RS01795 | -
N-Cyclopropylammelide Hydrolase | N-Cyclopropylammelide + Water + proton <-> Cyanuric acid + Cyclopropylamine | cytosol | - | SEVCU118_RS01795 | -
Malonyl-CoA:3,4-dichloroaniline N-malonyltransferase | 3,4-Dichloroaniline + Malonyl-CoA <-> N-(3,4-Dichlorophenyl)-malonamate + Coenzyme A | cytosol | - | SEVCU118_RS01305 | -
Dichloromethane chloride-lyase (chloride-hydrolysing) | Dichloromethane + Water <-> 2 Hydrochloric Acid + formaldehyde | cytosol | - | SEVCU118_RS09895 or WP_002486558.1 | -
formaldehyde:NAD+ oxidoreductase (mycothiol-formylating) | formaldehyde + Mycothiol + Nicotinamide adenine dinucleotide <-> proton + Nicotinamide adenine dinucleotide - reduced + S-Formylmycothiol | cytosol | - | WP_002487000.1 or SEVCU118_RS06355 | -
5,6-dihydro-5-fluorouracil amidohydrolase | 5,6-Dihydro-5-fluorouracil + Water <-> alpha-Fluoro-beta-ureidopropionic acid + proton | cytosol | - | SEVCU118_RS07950 | -
5-deoxy-5-fluorocytidine aminohydrolase | 5-Deoxy-5-fluorocytidine + Water + proton <-> 5-Deoxy-5-fluorouridine + Ammonium | cytosol | - | SEVCU118_RS09715 | -
ATP:5-fluorodeoxyuridine 5-phosphotransferase | 5-Fluorodeoxyuridine + ATP <-> 5-Fluorodeoxyuridine monophosphate + ADP | cytosol | - | WP_001830609.1 | -
5-fluorouridine monophosphate:diphosphate phospho-alpha-D-ribosyl-transferase | 5-Fluorouracil + proton + 5-Phospho-alpha-D-ribose 1-diphosphate <-> 5-Fluorouridine monophosphate + Diphosphate | cytosol | - | WP_002486592.1 or SEVCU118_RS09750 | -
ATP:guanidinoethyyl-methyl-phosphate phosphotransferase | ATP + Guanidinoethyl methyl phosphate <-> ADP + proton + N-Phosphoguanidinoethyl methyl phosphate | cytosol | - | SEVCU118_RS10860 | -
Trichloroethanol:NAD+ Oxidoreductase | Chloral Hydrate + proton + Nicotinamide adenine dinucleotide - reduced -> Trichloroethanol + Water + Nicotinamide adenine dinucleotide | cytosol | 1.1.1.1 | WP_002486642.1 or SEVCU118_RS08725 or SEVCU118_RS00050 or WP_002458223.1 | -
4-Hydroxymethylsalicylaldehyde: NAD+ Oxidoreductase | 2-Hydroxy-4-hydroxymethyl-benzaldehyde + Water + Nicotinamide adenine dinucleotide <-> 4-Hydroxymethylsalicylate + 2 proton + Nicotinamide adenine dinucleotide - reduced | cytosol | - | SEVCU118_RS06355 or WP_002487000.1 | -
1-Hydroxy-2-naphthaldehyde: NAD+ Oxidoreductase | 1-Hydroxy-2-naphthaldehyde + Water + Nicotinamide adenine dinucleotide <-> 1-Hydroxy-2-naphthoate + 2 proton + Nicotinamide adenine dinucleotide - reduced | cytosol | - | WP_002487000.1 or SEVCU118_RS06355 | -
4-hydroxy-5-phenyltetrahydro-1,3-oxazin-2-one:NAD+ oxidoreductase | 4-Hydroxy-5-phenyltetrahydro-1,3-oxazin-2-one + Nicotinamide adenine dinucleotide <-> 5-Phenyl-1,3-oxazinane-2,4-dione + proton + Nicotinamide adenine dinucleotide - reduced | cytosol | - | WP_002458223.1 or SEVCU118_RS08725 or SEVCU118_RS00050 or WP_002486642.1 | -
ATP:5-methyldeoxycytidine-5-phosphate phosphotransferase | ATP + Deoxy-5-methylcytidylate <-> 5-Methyldeoxycytidine diphosphate + ADP | cytosol | - | pyrH | -
3-Methylsalicylaldehyde: NAD+ Oxidoreductase | Water + 2-Hydroxy-3-methylbenzaldehyde + Nicotinamide adenine dinucleotide <-> 3-Methylsalicylate + 2 proton + Nicotinamide adenine dinucleotide - reduced | cytosol | - | SEVCU118_RS06355 or WP_002487000.1 | -
1-Naphthaldehyde: NAD+ Oxidoreductase | 1-Naphthaldehyde + Water + Nicotinamide adenine dinucleotide <-> alpha-Naphthoic acid + 2 proton + Nicotinamide adenine dinucleotide - reduced | cytosol | - | SEVCU118_RS06355 or WP_002487000.1 | -
2-Naphthaldehyde: NAD+ Oxidoreductase | 2-Naphthaldehyde + Water + Nicotinamide adenine dinucleotide <-> beta-Naphthoic acid + 2 proton + Nicotinamide adenine dinucleotide - reduced | cytosol | - | WP_002487000.1 or SEVCU118_RS06355 | -
Penicillin hydrolase | Water + Penicillin <-> proton + Penicilloic acid | cytosol | - | SEVCU118_RS07950 | -
Pentanamide amidohydrolase | Water + Pentanamide <-> Valeric Acid + Ammonium | cytosol | - | WP_002487470.1 or WP_002487440.1 or WP_002445908.1 or WP_002487107.1 | -
Penicillin G Hydrolase | Water + Penicillin G -> Benzylpenicilloic acid + proton | cytosol | - | SEVCU118_RS07950 | -
2-phenyl-1,3-propanediol monocarbamate:NAD+ oxidoreductase | 2-Phenyl-1,3-propanediol monocarbamate + Nicotinamide adenine dinucleotide <-> 3-Carbamoyl-2-phenylpropionaldehyde + proton + Nicotinamide adenine dinucleotide - reduced | cytosol | - | WP_002486642.1 or WP_002458223.1 or SEVCU118_RS08725 or SEVCU118_RS00050 | -
ATP:streptomycin 6-phosphotransferase | ATP + Streptomycin <-> ADP + Streptomycin 6-phosphate | cytosol | - | SEVCU118_RS07560 or SEVCU118_RS07555 | -
trans-3-Chloro-2-propene-1-ol:NAD+ oxidoreductase | Nicotinamide adenine dinucleotide + trans-3-Chloro-2-propene-1-ol <-> proton + Nicotinamide adenine dinucleotide - reduced + trans-3-Chloroallyl aldehyde | cytosol | - | WP_002486642.1 or WP_002458223.1 or SEVCU118_RS00050 or SEVCU118_RS08725 | -
6-thioinosine 5-monophosphate:NAD+ oxidoreductase | 6-Thioinosine 5-monophosphate + Water + Nicotinamide adenine dinucleotide <-> 6-Thioxanthine 5-monophosphate + proton + Nicotinamide adenine dinucleotide - reduced | cytosol | - | WP_002447706.1 | -
ATP:viomycin O-phosphotransferase | ATP + Viomycin <-> ADP + proton + O-Phosphoviomycin | cytosol | - | SEVCU118_RS05540 or WP_002486985.1 or WP_002447454.1 | -

Genes: WP_002486642.1, WP_002458223.1, SEVCU118_RS08725, SEVCU118_RS00050, WP_002487637.1, SEVCU118_RS06355, WP_002487000.1, SEVCU118_RS03090, WP_002447635.1, SEVCU118_RS01795, SEVCU118_RS01305, SEVCU118_RS09895, WP_002486558.1, SEVCU118_RS07950, SEVCU118_RS09715, WP_001830609.1, WP_002486592.1, SEVCU118_RS09750, SEVCU118_RS10860, pyrH, WP_002487470.1, WP_002487440.1, WP_002445908.1, WP_002487107.1, SEVCU118_RS07560, SEVCU118_RS07555, WP_002447706.1, SEVCU118_RS05540, WP_002486985.1, WP_002447454.1

Subsystem: Xenobiotics metabolism